Nucleotide interconversion in Enterococcus faecium E1575
Subsystem of AGORA2 Enterococcus faecium E1575, a genome-scale metabolic model of Enterococcus faecium E1575, version 2.01. It holds 57 reactions and 31 genes.

reaction | equation | compartment | EC | gene rule | PMID
ADK1: Adenylate Kinase | AMP + ATP <=> 2 ADP | cytosol | 2.7.4.3 | 1138898.3.1570_17.peg | -
ADK3: Adentylate Kinase (GTP) | AMP + GTP <=> ADP + GDP | cytosol | 2.7.4.10, 2.7.4.4 | 1138898.3.1570_17.peg | -
ADNCYC: Adenylate Cyclase | ATP => 3,5-cyclic AMP(1-) + Diphosphate | cytosol | 4.6.1.1 | OI9_RS15765 or OI9_RS15765 | -
ADPRDP: ADPribose Diphosphatase | ADPribose + H2O => AMP + 2 H+ + alpha-D-Ribose 5-phosphate | cytosol | 3.6.1.13 | OI9_RS12980 | -
BPNT: 3, 5-Bisphosphate Nucleotidase | H2O + adenosine 3,5-bismonophosphate(4-) => AMP + phosphate | cytosol | 3.1.3.7, 3.1.3.97 | - | -
CYTDK1: ATPcytidine 5-Phosphotransferase | ATP + Cytidine => ADP + CMP + H+ | cytosol | 2.7.1.213, 2.7.1.48 | OI9_RS14410 | -
CYTDK2: cytidine kinase (GTP) | Cytidine + GTP => CMP + GDP + H+ | cytosol | 2.7.1.213, 2.7.1.48 | OI9_RS14410 | -
CYTK1: Cytidylate Kinase (CMP) | ATP + CMP <=> ADP + CDP | cytosol | 2.7.4.14, 2.7.4.25 | OI9_RS07785 | -
ADK5: adenylate kinase (CTP) | AMP + CTP <=> ADP + CDP | cytosol | - | 1138898.3.1570_17.peg | -
NDPK3: Nucleoside-Diphosphate Kinase (ATP:CDP) | ATP + CDP <=> ADP + CTP | cytosol | 2.7.4.6 | OI9_RS12620 | -
RNTR3: ribonucleoside-triphosphate reductase (CTP) | CTP + Reduced thioredoxin => dCTP + H2O + Oxidized thioredoxin | cytosol | 1.17.4.2 | OI9_RS07020 | -
ADK8: adenylate kinase (dCTP) | AMP + dCTP <=> ADP + dCDP | cytosol | - | 1138898.3.1570_17.peg | -
CYTK2: Cytidylate Kinase (dCMP) | ATP + dCMP <=> ADP + dCDP | cytosol | 2.7.4.13, 2.7.4.14, 2.7.4.25 | OI9_RS07785 | -
NDPK7: Nucleoside-Diphosphate Kinase (ATP:dCDP) | ATP + dCDP <=> ADP + dCTP | cytosol | 2.7.4.6 | OI9_RS12620 | -
RNDR3: Ribonucleoside-Diphosphate Reductase (CDP) | CDP + Reduced thioredoxin => dCDP + H2O + Oxidized thioredoxin | cytosol | 1.17.4.1 | OI9_RS15580 and OI9_RS15575 and OI9_RS12530 | -
DADNK: Deoxyadenosine Kinase | ATP + 2-deoxyadenosine => ADP + dAMP(2-) + H+ | cytosol | 2.7.1.145, 2.7.1.74, 2.7.1.76 | (OI9_RS12675 or OI9_RS16845 or OI9_RS14645) and (OI9_RS16845 or OI9_RS14645 or OI9_RS12675) | -
r0345: ATP:AMP Phosphotransferase Ec:2.7.4.11 | ATP + dAMP(2-) <=> ADP + dADP | cytosol | 2.7.4.11 | OI9_RS13960 | -
ADK7: adenylate kinase (dATP) | AMP + dATP <=> ADP + dADP | cytosol | - | 1138898.3.1570_17.peg | -
GK2: guanylate kinase (GMPdATP) | dATP + GMP <=> dADP + GDP | cytosol | 2.7.4.8 | OI9_RS09290 or OI9_RS16650 | -
NDPK8: Nucleoside-Diphosphate Kinase (ATP:dADP) | ATP + dADP <=> ADP + dATP | cytosol | 2.7.4.6 | OI9_RS12620 | -
DURIK1: Deoxyuridine Kinase (ATP:Deoxyuridine) | ATP + Deoxyuridine => ADP + dUMP + H+ | cytosol | 2.7.1.145, 2.7.1.21 | OI9_RS14945 | -
TMDS: Thymidylate Synthase | dUMP + 5,10-Methylenetetrahydrofolate => 7,8-Dihydrofolate + dTMP | cytosol | 2.1.1.45 | 1138898.3.342_20.peg | -
DTMPK: DTMP Kinase | ATP + dTMP => ADP + dTDP | cytosol | 2.7.4.12, 2.7.4.13, 2.7.4.9 | OI9_RS07060 | -
ADK10: adenylate kinase (dTTP) | AMP + dTTP <=> ADP + dTDP | cytosol | - | 1138898.3.1570_17.peg | -
NDPK4: Nucleoside-Diphosphate Kinase (ATP:dTDP) | ATP + dTDP <=> ADP + dTTP | cytosol | 2.7.4.6 | OI9_RS12620 | -
DURIPP: Deoxyuridine Phosphorylase | Deoxyuridine + phosphate <=> 2-Deoxy-D-ribose 1-phosphate + uracil | cytosol | 2.4.2.1, 2.4.2.2, 2.4.2.3, 2.4.2.4 | (OI9_RS13810 or OI9_RS13805) or OI9_RS13765 | -
NDPK1: Nucleoside-Diphosphate Kinase (ATP:GDP) | ATP + GDP <=> ADP + GTP | cytosol | 2.7.4.6 | OI9_RS12620 | -
NDPK2: Nucleoside-Diphosphate Kinase (ATP:UDP) | ATP + UDP <=> ADP + UTP | cytosol | 2.7.4.6 | 1138898.3.1331_16.peg | -
CTPS1: CTP Synthase (NH3) | ATP + Ammonium + UTP => ADP + CTP + 2 H+ + phosphate | cytosol | 6.3.4.2 | OI9_RS07155 | -
CYTDK4: UTPcytidine 5-phosphotransferase | Cytidine + UTP => CMP + H+ + UDP | cytosol | 2.7.1.48 | OI9_RS14410 | -
RNTR4: ribonucleoside-triphosphate reductase (UTP) | Reduced thioredoxin + UTP => dUTP + H2O + Oxidized thioredoxin | cytosol | 1.17.4.2 | OI9_RS07020 | -
ADK11: adenylate kinase (dUTP) | AMP + dUTP <=> ADP + dUDP | cytosol | - | 1138898.3.1570_17.peg | -
NDPK6: Nucleoside-Diphosphate Kinase (ATP:dUDP) | ATP + dUDP <=> ADP + dUTP | cytosol | 2.7.4.6 | OI9_RS12620 | -
UTPATPT: Uridine triphosphate:AMP phosphotransferase | AMP + UTP <=> ADP + UDP | cytosol | 2.7.4.10 | 1138898.3.1570_17.peg | -
PUNP1: Purine-Nucleoside Phosphorylase (Adenosine) | Adenosine + phosphate <=> Adenine + alpha-D-Ribose 1-phosphate | cytosol | 2.4.2.1 | OI9_RS13810 or OI9_RS13805 | -
ADD: adenine deaminase | Adenine + H2O + H+ => Hypoxanthine + Ammonium | cytosol | 3.5.4.2 | OI9_RS15955 | -
PUNP7: Purine-Nucleoside Phosphorylase (Xanthosine) | phosphate + xanthosine <=> alpha-D-Ribose 1-phosphate + Xanthine | cytosol | 2.4.2.-, 2.4.2.1 | OI9_RS13810 or OI9_RS13805 | -
RNDR1: Ribonucleoside-Diphosphate Reductase (ADP) | ADP + Reduced thioredoxin => dADP + H2O + Oxidized thioredoxin | cytosol | 1.17.4.1 | OI9_RS15575 and OI9_RS12530 and OI9_RS15580 | -
RNDR2: Ribonucleoside-Diphosphate Reductase (GDP) | GDP + Reduced thioredoxin => dGDP + H2O + Oxidized thioredoxin | cytosol | 1.17.4.1 | OI9_RS15575 and OI9_RS12530 and OI9_RS15580 | -
ADK9: adenylate kinase (dGTP) | AMP + dGTP <=> ADP + dGDP | cytosol | - | 1138898.3.1570_17.peg | -
DGK1: Deoxyguanylate Kinase (dGMP:ATP) | ATP + dGMP <=> ADP + dGDP | cytosol | 2.7.4.12, 2.7.4.13, 2.7.4.8 | OI9_RS09290 or OI9_RS16650 | -
NDPK5: Nucleoside-Diphosphate Kinase (ATP:dGDP) | ATP + dGDP <=> ADP + dGTP | cytosol | 2.7.4.6 | OI9_RS12620 | -
NTPTP1: Nucleoside triphosphate tripolyhydrolase | dGTP + H2O => Deoxyguanosine + triphosphate(5-) | cytosol | 3.1.5.1 | OI9_RS12005 | -
r0456: ATP:Deoxyguanosine 5-Phosphotransferase | ATP + Deoxyguanosine => ADP + dGMP + H+ | cytosol | 2.7.1.113 | (OI9_RS14645 or OI9_RS16845 or OI9_RS12675) and (OI9_RS14645 or OI9_RS16845 or OI9_RS12675) | -
ADK2: adenylate kinase (Inorganic triphosphate) | AMP + triphosphate(5-) <=> ADP + Diphosphate | cytosol | 2.7.4.3 | OI9_RS13960 | -
RNDR4: Ribonucleoside-Diphosphate Reductase (UDP) | Reduced thioredoxin + UDP => dUDP + H2O + Oxidized thioredoxin | cytosol | 1.17.4.1 | OI9_RS12530 and OI9_RS15575 and OI9_RS15580 | -
RNTR1: ribonucleoside-triphosphate reductase (ATP) | ATP + Reduced thioredoxin => dATP + H2O + Oxidized thioredoxin | cytosol | 1.17.4.2 | OI9_RS07020 | -
RNTR2: ribonucleoside-triphosphate reductase (GTP) | GTP + Reduced thioredoxin => dGTP + H2O + Oxidized thioredoxin | cytosol | 1.17.4.2 | OI9_RS07020 | -
TMDK1: Thymidine Kinase (ATP:Thymidine) | ATP + Thymidine => ADP + dTMP + H+ | cytosol | 2.7.1.145, 2.7.1.21 | OI9_RS14945 | -
URIDK1: uridylate kinase (UMP) | ATP + UMP => ADP + UDP | cytosol | 2.7.4.22 | 1138898.3.885_15.peg | -
ADSS: Adenylosuccinate Synthase | L-aspartate + GTP + IMP => N6-(1,2-Dicarboxyethyl)-AMP + GDP + 2 H+ + phosphate | cytosol | 6.3.4.4 | 1138898.3.1506.peg | -
CYTDK3: ITPcytidine 5-phosphotransferase | Cytidine + ITP(3-) => CMP + H+ + IDP(3-) | cytosol | 2.7.4.14 | OI9_RS07785 | -
NDPK9: Nucleoside-Diphosphate Kinase (ATP:IDP) | ATP + IDP(3-) <=> ADP + ITP(3-) | cytosol | 2.7.4.6 | OI9_RS12620 | -
GK1: Guanylate Kinase (GMP:ATP) | ATP + GMP <=> ADP + GDP | cytosol | 2.7.4.8 | OI9_RS09290 or OI9_RS16650 | -
GMPR: GMP Reductase | GMP + 2 H+ + NADPH => IMP + NADP+ + Ammonium | cytosol | 1.7.1.7 | 1138898.3.443.peg | -
IMPD: IMP Dehydrogenase | H2O + IMP + NAD+ => H+ + NADH + Xanthosine 5-phosphate | cytosol | 1.1.1.205 | 1138898.3.1527_19.peg | -
GMPS2: GMP Synthase | ATP + L-glutamine + H2O + Xanthosine 5-phosphate => AMP + L-glutamate + GMP + 2 H+ + Diphosphate | cytosol | 6.3.5.2 | 1138898.3.1480_17.peg | -

Genes: OI9_RS15955, 1138898.3.1570_17.peg, OI9_RS13960, OI9_RS15765, OI9_RS12980, 1138898.3.1506.peg, OI9_RS07155, OI9_RS14410, OI9_RS07785, OI9_RS12675, OI9_RS16845, OI9_RS14645, OI9_RS09290, OI9_RS16650, OI9_RS07060, OI9_RS14945, OI9_RS13810, OI9_RS13805, OI9_RS13765, 1138898.3.443.peg, 1138898.3.1480_17.peg, 1138898.3.1527_19.peg, OI9_RS12620, 1138898.3.1331_16.peg, OI9_RS12005, OI9_RS15575, OI9_RS12530, OI9_RS15580, OI9_RS07020, 1138898.3.342_20.peg, 1138898.3.885_15.peg